Cardiolipin Biosynthesis CL(16:0/16:1(9Z)/18:1(9Z)/18:1(11Z)) (SMP0083488, PW084506)

Organism: Caenorhabditis elegans
Category: Metabolic

Reactions and transport:
1. NADH + Dihydroxyacetone phosphate + Hydrogen Ion => NAD + Glycerol 3-phosphate; enzyme: Glycerol-3-phosphate dehydrogenase [NAD(+)], cytoplasmic (gpdh-2)
2. Palmityl-CoA + Glycerol 3-phosphate => Coenzyme A + LPA(16:0/0:0); enzyme: Probable glycerol-3-phosphate acyltransferase, mitochondrial (acl-6)
3. LPA(16:0/0:0) + Palmitoleyl-CoA => Coenzyme A + PA(16:0/16:1(9Z)); enzyme: Putative 1-acyl-sn-glycerol-3-phosphate acyltransferase acl-1 (acl-1)
4. Transport: PA(16:0/16:1(9Z)) [Mitochondrial Outer Membrane] => PA(16:0/16:1(9Z)) [Mitochondrial Inner Membrane]
5. Cytidine triphosphate + PA(16:0/16:1(9Z)) => CDP-DG(16:0/16:1(9Z)) + Pyrophosphate; enzyme: Phosphatidate cytidylyltransferase (cdgs-1); EC 2.7.7.41
6. CDP-DG(16:0/16:1(9Z)) + Glycerol 3-phosphate => PGP(16:0/16:1(9Z)) + Cytidine monophosphate; enzyme: CDP-diacylglycerol--glycerol-3-phosphate 3-phosphatidyltransferase (pgs-1); EC 2.7.8.5
7. PGP(16:0/16:1(9Z)) + Water => PG(16:0/16:1(9Z)) + Phosphate; enzyme: Uncharacterized protein (F13D11.3)
8. PG(16:0/16:1(9Z)) + CDP-DG(18:1(9Z)/18:1(11Z)) => Cytidine monophosphate + CL(16:0/16:1(9Z)/18:1(9Z)/18:1(11Z)); enzyme: Probable cardiolipin synthase (CMP-forming) (crls-1)

Linked pathways:
Glycolysis via Dihydroxyacetone phosphate

Proteins:
Probable glycerol-3-phosphate dehydrogenase 2 (gpdh-2, P34517); Probable cardiolipin synthase (CMP-forming) (crls-1, O01916); Uncharacterized protein (F13D11.3, Q19388); CDP-diacylglycerol--glycerol-3-phosphate 3-phosphatidyltransferase (pgs-1, Q9BL79); Phosphatidate cytidylyltransferase (cdgs-1, P53439); Putative 1-acyl-sn-glycerol-3-phosphate acyltransferase acl-1 (acl-1, Q93841); Probable glycerol-3-phosphate acyltransferase, mitochondrial (acl-6, Q22949)

Metabolites:
CDP-DG(16:0/16:1(9Z)); CDP-DG(18:1(9Z)/18:1(11Z)); CL(16:0/16:1(9Z)/18:1(9Z)/18:1(11Z)); Coenzyme A; Cytidine monophosphate; Cytidine triphosphate; Dihydroxyacetone phosphate; Glycerol 3-phosphate; Hydrogen Ion; LPA(16:0/0:0); NAD; NADH; PA(16:0/16:1(9Z)); PG(16:0/16:1(9Z)); PGP(16:0/16:1(9Z)); Palmitoleyl-CoA; Palmityl-CoA; Phosphate; Pyrophosphate; Water

Description:
Cardiolipin (CL) is an important component of the inner mitochondrial membrane where it constitutes about 20% of the total lipid composition. It is essential for the optimal function of numerous enzymes that are involved in mitochondrial energy metabolism (Wikipedia). Cardiolipin biosynthesis occurs mainly in the mitochondria, but there also exists an alternative synthesis route for CDP-diacylglycerol that takes place in the endoplasmic reticulum. This second route may supplement this pathway. All membrane-localized enzymes are coloured dark green in the image. First, dihydroxyacetone phosphate (or glycerone phosphate) from glycolysis is used by the cytosolic enzyme glycerol-3-phosphate dehydrogenase [NAD(+)] to synthesize sn-glycerol 3-phosphate. Second, the mitochondrial outer membrane enzyme glycerol-3-phosphate acyltransferase esterifies an acyl-group to the sn-1 position of sn-glycerol 3-phosphate to form 1-acyl-sn-glycerol 3-phosphate (lysophosphatidic acid or LPA). Third, the enzyme 1-acyl-sn-glycerol-3-phosphate acyltransferase converts LPA into phosphatidic acid (PA or 1,2-diacyl-sn-glycerol 3-phosphate) by esterifying an acyl-group to the sn-2 position of the glycerol backbone. PA is then transferred to the inner mitochondrial membrane to continue cardiolipin synthesis. Fourth, magnesium-dependent phosphatidate cytidylyltransferase catalyzes the conversion of PA into CDP-diacylglycerol. Fifth, CDP-diacylglycerol--glycerol-3-phosphate 3-phosphatidyltransferase synthesizes phosphatidylglycerophosphate (PGP). Sixth, phosphatidylglycerophosphatase and protein-tyrosine phosphatase dephosphorylates PGP to form phosphatidylglycerol (PG). Last, cardiolipin synthase catalyzes the synthesis of cardiolipin by transferring a phosphatidyl group from a second CDP-diacylglycerol to PG.